Pyruvate metabolism in Veillonella sp.
Subsystem of Veillonella sp. 3_1_44 (cgj-tang/MAMBO_MCMC_run), a genome-scale metabolic model of Veillonella sp.. It holds 10 reactions and 11 genes.
The model file names no subsystems; reactions are grouped by the subsystem or pathway that their identifiers have in BiGG, VMH, KEGG or MetaCyc, so a group may be only a fragment of its pathway.

1. acetate kinase, EC 2.7.2.1
   acetate + ATP <-> Acetyl phosphate + ADP  (cytosol)
   Genes: 0000000.0.peg.625 [g23]

2. phosphotransacetylase, EC 2.3.1.8
   Acetyl-CoA + hydrogenphosphate <-> Acetyl phosphate + Coenzyme A  (cytosol)
   Genes: 0000000.0.peg.938 [g439]

3. alcohol dehydrogenase (ethanol), EC 1.1.1.1
   ethanol + Nicotinamide adenine dinucleotide <-> acetaldehyde + proton + Nicotinamide adenine dinucleotide - reduced  (cytosol)
   Genes: 0000000.0.peg.1006 [g73]

4. acetaldehyde dehydrogenase (acetylating), EC 1.2.1.10
   acetaldehyde + Coenzyme A + Nicotinamide adenine dinucleotide <-> Acetyl-CoA + proton + Nicotinamide adenine dinucleotide - reduced  (cytosol)

5. Acetyl-CoA:carbon-dioxide ligase (ADP-forming), EC 6.4.1.2
   Acetyl-CoA + Carboxybiotin-carboxyl-carrier protein -> Holocarboxylase (biotin covalent bound to Lys residue of apoC) + Malonyl-CoA  (cytosol)
   Genes: 0000000.0.peg.638 [g16]

6. Pyruvate-flavodoxin oxidoreductase (EC 1.2.7.-), EC 1.2.7.1
   Acetyl-CoA + carbon dioxide + Reduced ferredoxin <-> Coenzyme A + Oxidized ferredoxin + proton + pyruvate  (cytosol)
   Genes: 0000000.0.peg.1247 [g416]

7. D-lactate dehydrogenase, EC 1.1.1.28
   (R)-lactate + Nicotinamide adenine dinucleotide <-> proton + Nicotinamide adenine dinucleotide - reduced + pyruvate  (cytosol)

8. L-Lactate dehydrogenase, reversible, EC 1.1.2.3
   2 Ferricytochrome c + (S)-lactate <-> 2 Ferrocytochrome C + 2 proton + pyruvate  (cytosol)
   Genes: 0000000.0.peg.1842 [g321]

9. pyruvate formate lyase, EC 2.3.1.54
   Coenzyme A + pyruvate -> Acetyl-CoA + Formate  (cytosol)
   Genes: 0000000.0.peg.1474 [g401] and 0000000.0.peg.1475 [g380] and 0000000.0.peg.1476 [g381]

10. oxaloacetate decarboxylase, EC 1.1.1.38, 1.1.1.40, 4.1.1.3
   proton + Oxaloacetate -> carbon dioxide + pyruvate  (cytosol)
   Genes: 0000000.0.peg.634 [g379] and 0000000.0.peg.635 [g15]

Genes: 0000000.0.peg.638, 0000000.0.peg.625, 0000000.0.peg.1006, 0000000.0.peg.1842, 0000000.0.peg.634, 0000000.0.peg.635, 0000000.0.peg.1474, 0000000.0.peg.1475, 0000000.0.peg.1476, 0000000.0.peg.1247, 0000000.0.peg.938